Nicotinate and nicotinamide metabolism in Alteromonas macleodii
Subsystem of MIT1002_MajorityRule_SEED_model (C-CoMP-STC/GEM-mit1002), a genome-scale metabolic model of Alteromonas macleodii. It holds 14 reactions and 19 genes.
The model file names no subsystems; reactions are grouped by the subsystem or pathway that their identifiers have in BiGG, VMH, KEGG or MetaCyc, so a group may be only a fragment of its pathway.

1. NADPH:NAD+ oxidoreductase (B-specific) (rxn00083_c0), EC 1.6.1.1, 1.6.1.2, 1.6.1.3
   NAD + NADPH -> NADH + NADP  (cytosol_0)
   Genes: MIT1002_03373 or MIT1002_03909 or MIT1002_03907

2. ATP:NAD+ 2'-phosphotransferase (rxn00077_c0), EC 2.7.1.23
   ATP + NAD <-> NADP + ADP + H+  (cytosol_0)
   Genes: MIT1002_01445

3. Methylitaconate delta2-delta3-isomerase (rxn02204_c0), EC 5.3.3.6
   Methylitaconate <-> Dimethylmaleic acid  (cytosol_0)
   Genes: MIT1002_01306 or MIT1002_02321

4. NAD+ phosphohydrolase (rxn00076_c0), EC 3.6.1.22, 3.6.1.9
   H2O + NAD -> AMP + 2 H+ + Nicotinamide ribonucleotide  (cytosol_0)
   Genes: MIT1002_00223 or MIT1002_03797

5. Nicotinamide ribonucleotide phosphohydrolase (rxn01670_c0), EC 3.1.3.5
   H2O + Nicotinamide ribonucleotide -> Phosphate + N-Ribosylnicotinamide  (cytosol_0)
   Genes: MIT1002_00713 or MIT1002_00704 or MIT1002_00703 or MIT1002_03991 or MIT1002_00705

6. Nicotinamide-D-ribonucleotide amidohydrolase (rxn01669_c0), EC 3.5.1.42
   H2O + Nicotinamide ribonucleotide <-> NH3 + Nicotinate ribonucleotide  (cytosol_0)
   Genes: MIT1002_00954

7. Nicotinate D-ribonucleotide phosphohydrolase (rxn02400_c0), EC 3.1.3.5
   H2O + Nicotinate ribonucleotide -> Phosphate + Nicotinate D-ribonucleoside  (cytosol_0)
   Genes: MIT1002_00705 or MIT1002_03991 or MIT1002_00703 or MIT1002_00704 or MIT1002_00713

8. Deamino-NAD+ nucleotidohydrolase (rxn02154_c0), EC 3.6.1.22, 3.6.1.9
   H2O + Deamido-NAD <-> AMP + 2 H+ + Nicotinate ribonucleotide  (cytosol_0)
   Genes: MIT1002_00223

9. ATP:nicotinamide-nucleotide adenylyltransferase (rxn02155_c0), EC 2.7.7.1, 2.7.7.18
   ATP + Nicotinate ribonucleotide -> PPi + Deamido-NAD  (cytosol_0)
   Genes: MIT1002_01854

10. deamido NAD plus ammonia ligase AMP forming (rxn00138_c0), EC 6.3.1.5, 6.3.5.1
   ATP + NH3 + Deamido-NAD -> NAD + PPi + AMP + 2 H+  (cytosol_0)
   Genes: MIT1002_02727

11. ATP:nicotinamide-nucleotide adenylyltransferase (rxn00105_c0), EC 2.7.7.1, 2.7.7.18
   ATP + Nicotinamide ribonucleotide -> NAD + PPi  (cytosol_0)
   Genes: MIT1002_01854

12. L aspartate oxygen oxidoreductase (rxn00338_c0), EC 1.4.3.16
   O2 + L-Aspartate -> H2O2 + H+ + Iminoaspartate  (cytosol_0)
   Genes: MIT1002_02720

13. glycerone phosphate iminosuccinate alkyltransferase cyclizing (rxn02988_c0), EC 2.5.1.72
   Glycerone-phosphate + Iminoaspartate -> 2 H2O + Phosphate + Quinolinate  (cytosol_0)
   Genes: MIT1002_01344

14. Nicotinate nucleotide pyrophosphate phosphoribosyltransferase carboxylating (rxn02402_c0), EC 2.4.2.19
   H+ + PRPP + Quinolinate -> CO2 + PPi + Nicotinate ribonucleotide  (cytosol_0)
   Genes: MIT1002_03008

Genes: MIT1002_03373, MIT1002_03909, MIT1002_03907, MIT1002_01445, MIT1002_01344, MIT1002_01306, MIT1002_02321, MIT1002_00705, MIT1002_03991, MIT1002_00703, MIT1002_00704, MIT1002_00713, MIT1002_00223, MIT1002_00954, MIT1002_03008, MIT1002_01854, MIT1002_03797, MIT1002_02720, MIT1002_02727